SRR9206341.asm1 (Gibbons-Lab/2021_microbiome_course_data): Fatty Acid Degradation
Organism: an organism or community that the file does not name
5 reactions and 6 genes.
The model file names no subsystems; reactions are grouped by the subsystem or pathway that their identifiers have in BiGG, VMH, KEGG or MetaCyc, so a group may be only a fragment of its pathway.

- Crotonoyl-CoA + H+ + Nicotinamide adenine dinucleotide - reduced → Butanoyl-CoA + Nicotinamide adenine dinucleotide in the cytosol. Acyl-CoA dehydrogenase (butanoyl-CoA) (EC 1.3.1.44, 1.3.1.9, 1.3.99.2), encoded by k141_67_49.
- H+ + Trans-Hex-2-enoyl-CoA + Nicotinamide adenine dinucleotide - reduced ⇌ Hexanoyl-CoA (n-C6:0CoA) + Nicotinamide adenine dinucleotide in the cytosol. Acyl-CoA dehydrogenase (hexanoyl-CoA) (EC 1.3.1.44), encoded by k141_67_49.
- Nicotinamide adenine dinucleotide + Octanoyl-CoA (n-C8:0CoA) ⇌ H+ + Nicotinamide adenine dinucleotide - reduced + Trans-Oct-2-enoyl-CoA in the cytosol. Acyl-CoA dehydrogenase (octanoyl-CoA) (EC 1.3.99.3), encoded by k141_67_49.
- ATP + Coenzyme A + Tetradecanoate (n-C14:0) → AMP + Diphosphate + Tetradecanoyl-CoA (n-C14:0CoA) in the cytosol. Fatty acid  CoA ligase  tetradecanoate, encoded by k141_15_32 or k141_33_73 or k141_39_50 or k141_51_121 or k141_60_28.
- Nicotinamide adenine dinucleotide + Tetradecanoyl-CoA (n-C14:0CoA) ⇌ H+ + Nicotinamide adenine dinucleotide - reduced + Trans-Tetradec-2-enoyl-CoA in the cytosol. Acyl-CoA dehydrogenase (tetradecanoyl-CoA) (EC 1.3.99.3), encoded by k141_67_49.